Galactose metabolism in Roseburia intestinalis
Subsystem of 166486.0 (lanl/friendlyNets), a genome-scale metabolic model of Roseburia intestinalis. It holds 12 reactions and 18 genes.
The model file names no subsystems; reactions are grouped by the subsystem or pathway that their identifiers have in BiGG, VMH, KEGG or MetaCyc, so a group may be only a fragment of its pathway.

1. ATP:D-tagatose-6-phosphate 1-phosphotransferase, EC 2.7.1.11, 2.7.1.144, 2.7.1.56
   D-Tagatose 6-phosphate + ATP -> D-Tagatose 1,6-biphosphate + ADP + H+  (cytosol)
   Genes: UQT30786.1 or UQT31663.1 or UQT31459.1

2. UDPglucose 4-epimerase, EC 5.1.3.2
   UDP-glucose <-> UDP-galactose  (cytosol)
   Genes: UQT30211.1 or UQT29004.1 or UQT32143.1 or UQT31331.1 or UQT31301.1

3. UDP-D-galactopyranose furanomutase, EC 5.4.99.9
   UDP-galactose <-> UDP-D-galacto-1,4-furanose  (cytosol)
   Genes: UQT29791.1 or UQT31336.1

4. UDPglucose:alpha-D-galactose-1-phosphate uridylyltransferase, EC 2.7.7.12
   UDP-glucose + D-Galactose 1-phosphate <-> UDP-galactose + Glucose-1-phosphate  (cytosol)
   Genes: UQT31728.1

5. N-Acetyl-D-galactosamine 6-phosphate amidohydrolase, EC 3.5.1.25
   N-Acetyl-D-galactosamine 6-phosphate + H2O <-> D-Galactosamine 6-phosphate + Acetate  (cytosol)
   Genes: UQT30249.1

6. a-galactosidase (stachyose), EC 3.2.1.22
   Stachyose + H2O -> Galactose + Melitose  (cytosol)
   Genes: UQT31633.1 or UQT29724.1 or UQT32043.1 or UQT30561.1

7. melibiose galactohydrolase, EC 3.2.1.22
   H2O + Melibiose <-> D-Glucose + Galactose  (cytosol)
   Genes: UQT31633.1 or UQT29724.1 or UQT32043.1 or UQT30561.1

8. ATP:D-galactose 1-phosphotransferase, EC 2.7.1.6
   ATP + Galactose -> ADP + H+ + D-Galactose 1-phosphate  (cytosol)
   Genes: UQT31727.1

9. UTP:alpha-D-galactose-1-phosphate uridylyltransferase, EC 2.7.7.10
   D-Galactose 1-phosphate + UTP -> PPi + UDP-galactose  (cytosol)
   Genes: UQT31728.1

10. Raffinose galactohydrolase, EC 3.2.1.22
   Melitose + H2O -> Sucrose + Galactose  (cytosol)
   Genes: UQT31633.1 or UQT29724.1 or UQT32043.1 or UQT30561.1

11. sucrose glucohydrolase, EC 3.2.1.10, 3.2.1.20, 3.2.1.48
   Sucrose + H2O -> D-Glucose + D-Fructose  (cytosol)
   Genes: UQT30564.1

12. rxn03838, EC 3.2.1.22
   Manninotriose + H2O -> Galactose + Melibiose  (cytosol)
   Genes: UQT31633.1 or UQT29724.1 or UQT32043.1 or UQT30561.1

Genes: UQT30786.1, UQT31663.1, UQT31459.1, UQT30211.1, UQT29004.1, UQT32143.1, UQT31331.1, UQT31301.1, UQT30564.1, UQT29791.1, UQT31336.1, UQT31633.1, UQT29724.1, UQT32043.1, UQT30561.1, UQT31728.1, UQT30249.1, UQT31727.1